One subsystem of Path2Models BMID000000142244, a genome-scale metabolic model of Bacillus amyloliquefaciens subsp. plantarum UCMB5036: 14 reactions and 11 genes.
The model assigns no subsystems; reactions are grouped by the KEGG pathway of their KEGG reaction, so a group may be only a fragment of its pathway. Arrows are two-way because the pipeline did not curate directions.

1. UDP-N-acetylmuramoyl-L-alanyl-D-glutamyl-meso-2,6-diaminoheptanedioate:D-alanyl-D-alanine ligase(ADP-forming), EC 6.3.2.10, 6.3.2.15
   H(+) + UDP-N-acetylmuramoyl-L-alanyl-D-glutamyl-6-carboxy-L-lysyl-D-alanyl-D-alanine + ADP + phosphate ⇌ UDP-N-acetylmuramoyl-L-alanyl-D-gamma-glutamyl-meso-2,6-diaminoheptanedioate(4-) + ATP + D-alanyl-D-alanine  (intracellular)
   Genes: BAM5036_0445

2. D-alanine:D-alanine ligase (ADP-forming), EC 6.3.2.4
   H(+) + D-alanyl-D-alanine + ADP + phosphate ⇌ 2 D-alanine zwitterion + ATP  (intracellular)
   Genes: BAM5036_0444

3. UDP-N-acetylmuramoyl-L-alanyl-D-glutamyl-L-lysine:alanyl-D-alanine ligase (ADP-forming), EC 6.3.2.10
   H(+) + ADP + UDP-N-acetyl-alpha-D-muramoyl-L-alanyl-gamma-D-glutamyl-L-lysyl-D-alanyl-D-alanine + phosphate ⇌ ATP + D-alanyl-D-alanine + UDP-N-acetylmuramoyl-L-alanyl-D-gamma-glutamyl-L-lysine(3-)  (intracellular)
   Genes: BAM5036_0445

4. UDP-N-acetylmuramoyl-L-alanyl-D-glutamate:(L)-meso-2,6-diaminoheptanedioate gamma-ligase (ADP-forming), EC 6.3.2.13
   H(+) + UDP-N-acetylmuramoyl-L-alanyl-D-gamma-glutamyl-meso-2,6-diaminoheptanedioate(4-) + ADP + phosphate ⇌ ATP + meso-2,6-diaminopimelic acid dizwitterion + UDP-N-acetylmuramoyl-L-alanyl-D-glutamate(4-)  (intracellular)
   Genes: BAM5036_1440

5. UDP-N-acetylmuramoyl-L-alanine:D-glutamate ligase(ADP-forming), EC 6.3.2.9
   H(+) + ADP + phosphate + UDP-N-acetylmuramoyl-L-alanyl-D-glutamate(4-) ⇌ UDP-N-acetylmuramoyl-L-alaninate(3-) + ATP + D-glutamate  (intracellular)
   Genes: BAM5036_1442

6. UDP-N-acetylmuramate:L-alanine ligase (ADP-forming), EC 6.3.2.8
   H(+) + UDP-N-acetylmuramoyl-L-alaninate(3-) + ADP + phosphate ⇌ ATP + L-alanine zwitterion + UDP-N-acetyl-alpha-D-muramate  (intracellular)
   Genes: BAM5036_2629

7. UDP-N-acetylmuramate:NADP+ oxidoreductase, EC 1.1.1.158
   H(+) + NADH(2-) + UDP-N-acetyl-3-O-(1-carboxylatovinyl)-alpha-D-glucosamine ⇌ UDP-N-acetyl-alpha-D-muramate + NAD(+)  (intracellular)
   Genes: BAM5036_1445

8. UDP-N-acetylmuramate:NADP+ oxidoreductase, EC 1.1.1.158
   H(+) + UDP-N-acetyl-3-O-(1-carboxylatovinyl)-alpha-D-glucosamine + NADPH ⇌ NADP(+) + UDP-N-acetyl-alpha-D-muramate  (intracellular)
   Genes: BAM5036_1445

9. undecaprenyl-diphosphate phosphohydrolase, EC 3.6.1.27
   H2O + Undecaprenyl diphosphate ⇌ H(+) + ditrans,octacis-undecaprenyl phosphate + phosphate  (intracellular)
   Genes: BAM5036_2736

10. UDPMurAc(oyl-L-Ala-D-gamma-Glu-L-Lys-D-Ala-D-Ala):undecaprenyl-phosphate phospho-N-acetylmuramoyl-pentapeptide-transferase, EC 2.7.8.13
   undecaprenyldiphosphonato-N-acetylmuramoyl-L-alanyl-D-gamma-glutamyl-L-lysyl-D-alanyl-D-alanine + UMP(2-) ⇌ UDP-N-acetyl-alpha-D-muramoyl-L-alanyl-gamma-D-glutamyl-L-lysyl-D-alanyl-D-alanine + ditrans,octacis-undecaprenyl phosphate  (intracellular)
   Genes: BAM5036_1441

11. UDP-N-acetylmuramoyl-L-alanyl-gamma-D-glutamyl-meso-2,6-diaminopimeloyl-D-alanyl-D-alanine:undecaprenyl-phosphate phospho-N-acetylmuramoyl-pentapeptide-transferase, EC 2.7.8.13
   UDP-N-acetylmuramoyl-L-alanyl-D-glutamyl-6-carboxy-L-lysyl-D-alanyl-D-alanine + ditrans,octacis-undecaprenyl phosphate ⇌ N-acetylmuramoyl-L-alanyl-D-glutamyl-meso-2,6-diaminopimelyl-D-alanyl-D-alanine-diphosphoundecaprenol + UMP(2-)  (intracellular)
   Genes: BAM5036_1441

12. UDP-N-acetyl-D-glucosamine:undecaprenyl-diphospho-N-acetylmuramoyl-L-alanyl-gamma-D-glutamyl-meso-2,6-diaminopimeloyl-D-alanyl-D-alanine 4-beta-N-acetylglucosaminlytransferase, EC 2.4.1.227
   H(+) + N-acetylmuramoyl-L-alanyl-D-glutamyl-meso-2,6-diaminopimelyl-D-alanyl-D-alanine-diphosphoundecaprenyl-N-acetylglucosamine + UDP ⇌ N-acetylmuramoyl-L-alanyl-D-glutamyl-meso-2,6-diaminopimelyl-D-alanyl-D-alanine-diphosphoundecaprenol + UDP-N-acetyl-alpha-D-glucosamine(2-)  (intracellular)
   Genes: BAM5036_1444

13. Phosphoenolpyruvate:UDP-N-acetyl-D-glucosamine 1-carboxyvinyl-transferase, EC 2.5.1.7
   UDP-N-acetyl-alpha-D-glucosamine(2-) + phosphoenolpyruvate ⇌ UDP-N-acetyl-3-O-(1-carboxylatovinyl)-alpha-D-glucosamine + phosphate  (intracellular)
   Genes: BAM5036_3322 or BAM5036_3356

14. UDP-N-acetyl-D-glucosamine:N-acetyl-alpha-D-muramyl(oyl-L-Ala-gamma-D-Glu-L-Lys-D-Ala-D-Ala)-diphosphoundecaprenol 4-beta-N-acetylglucosaminlytransferase, EC 2.4.1.227
   H(+) + undecaprenyldiphosphonato-N-acetyl-(N-acetylglucosaminyl)muramoyl-L-alanyl-gamma-D-glutamyl-L-lysyl-D-alanyl-D-alanine + UDP ⇌ undecaprenyldiphosphonato-N-acetylmuramoyl-L-alanyl-D-gamma-glutamyl-L-lysyl-D-alanyl-D-alanine + UDP-N-acetyl-alpha-D-glucosamine(2-)  (intracellular)
   Genes: BAM5036_1444

Genes: BAM5036_0445, BAM5036_1440, BAM5036_2629, BAM5036_1442, BAM5036_0444, BAM5036_3322, BAM5036_3356, BAM5036_1445, BAM5036_2736, BAM5036_1444, BAM5036_1441

Subsystem: Peptidoglycan biosynthesis